Unassigned in Escherichia coli KTE39
Subsystem of AGORA2 Escherichia coli KTE39, a genome-scale metabolic model of Escherichia coli KTE39, version 2.01. It holds 5 reactions and 8 genes.

1. Propanoate:CoA ligase (AMP-forming) irreversible
   ATP + proton + Propionate -> Propinol adenylate + Diphosphate  (cytosol)
   Genes: WG9_RS23910 or WP_000078223.1

2. Propinol Adenylate:Coa Ligase (AMP-Forming) Ec:6.2.1.17 Ec:6.2.1.1
   Propinol adenylate + Coenzyme A <-> AMP + proton + Propanoyl-CoA  (cytosol)
   Genes: WG9_RS23910 or WP_000078223.1

3. ATP:(R)-Glycerate 3-Phosphotransferase Ec:2.7.1.31
   ATP + D-glycerate -> 3-Phospho-D-glycerate + ADP + proton  (cytosol)
   Genes: (WG9_RS18855 or WP_001304820.1) or (WG9_RS12660 or WG9_RS08910 or WP_001443142.1)

4. Isocitrate:NADP+ Oxidoreductase (Decarboxylating) Ec:1.1.1.42
   Isocitrate + Nicotinamide adenine dinucleotide phosphate <-> oxalatosuccinate(3-) + proton + Nicotinamide adenine dinucleotide phosphate - reduced  (cytosol)
   Genes: WG9_RS15655

5. Oxalosuccinate:NADP+ Oxidoreductase (Decarboxylating) Ec:1.1.1.42
   oxalatosuccinate(3-) + proton -> 2-Oxoglutarate + Carbon dioxide  (cytosol)
   Genes: WG9_RS15655